One subsystem of KBase model GCF_000017305.1, a genome-scale metabolic model of Kineococcus radiotolerans SRS30216 = ATCC BAA-149: 18 reactions.
The model file names no subsystems; reactions are grouped by the subsystem or pathway that their identifiers have in BiGG, VMH, KEGG or MetaCyc, so a group may be only a fragment of its pathway.

reaction | equation | compartment | EC | gene rule | PMID
phosphoenolpyruvate:D-arabinose-5-phosphate C-(1-carboxyvinyl)transferase (phosphate-hydrolysing, 2-carboxy-2-oxoethyl-forming) | H2O + Phosphoenolpyruvate + D-Arabinose5-phosphate → Phosphate + 3-Deoxy-D-manno-octulosonate8-phosphate | cytosol | 2.5.1.55, 4.1.2.16 | - | -
3-Deoxy-D-manno-octulosonate-8-phosphate 8-phosphohydrolase | H2O + 3-Deoxy-D-manno-octulosonate8-phosphate → Phosphate + KDO | cytosol | 3.1.3.45 | - | -
CTP:3-deoxy-D-manno-octulosonate cytidylyltransferase | CTP + KDO → PPi + H+ + CMP-KDO | cytosol | 2.7.7.38 | - | -
CMP-3-deoxy-D-manno-oct-2-ulosonate:lipid IVA 3-deoxy-D-manno-oct-2-ulosonate transferase | CMP-KDO + Lipid IV(A) → CMP + H+ + KDO-lipid IV(A) | cytosol | 2.4.99.12 | - | -
CMP-3-deoxy-D-manno-oct-2-ulosonate:(KDO)-lipid IVA 3-deoxy-D-manno-oct-2-ulosonate transferase | CMP-KDO + KDO-lipid IV(A) → CMP + H+ + kdo2-lipid iva | cytosol | 2.4.99.13 | - | -
Endotoxin Synthesis (lauroyl transferase) | kdo2-lipid iva + Dodecanoyl-ACP → Lauroyl-KDO2-lipid IV(A) + ACP | cytosol | 2.3.1.-, 2.3.1.241 | - | -
Endotoxin Synthesis (myristoyl transferase) | Lauroyl-KDO2-lipid IV(A) + Myristoyl-ACP → kdo2-lipid a + ACP | cytosol | 2.3.1.- | - | -
(R)-3-Hydroxytetradecanoly-[acyl-carrier-protein]:UDP-N-acetyl-glucosamine 3-O-(3-hydroxytetradecanoyl)transferase | UDP-N-acetylglucosamine + H+ + HMA → UDP-3-O-(beta-hydroxymyristoyl)-N-acetylglucosamine + ACP | cytosol | 2.3.1.129 | - | -
UDP-3-O-[(3R)-3-hydroxymyristoyl]-N-acetylglucosamine amidohydrolase | H2O + UDP-3-O-(beta-hydroxymyristoyl)-N-acetylglucosamine → Acetate + UDP-3-O-(beta-hydroxymyristoyl)-D-glucosamine | cytosol | 3.5.1.108 | - | -
(3R)-3-hydroxymyristoyl-[acyl-carrier protein]:UDP-3-O-[(3R)-3-hydroxymyristoyl]-alpha-D-glucosamine N-acetyltransferase | UDP-3-O-(beta-hydroxymyristoyl)-D-glucosamine + HMA → UDP-2,3-bis(3-hydroxytetradecanoyl)glucosamine + ACP | cytosol | 2.3.1.191 | - | -
UDP-2,3-bis(3-hydroxytetradecanoyl)glucosamine:2,3-bis-(3-hydroxytetradecanoyl)-alpha-D-glucosaminyl-1-phosphate 2,3-bis(3-hydroxytetradecanoyl)-glucosaminyltransferase | UDP-2,3-bis(3-hydroxytetradecanoyl)glucosamine + Lipid X → UDP + Lipid A disaccharide | cytosol | 2.4.1.182 | - | -
ATP:2,3,2',3'-tetrakis(3-hydroxytetradecanoyl)-D-glucosaminyl-beta-D-1,6-glucosaminyl-alpha-phosphate 4-O'-phosphotransferase | ATP + Lipid A disaccharide → ADP + H+ + Lipid IV(A) | cytosol | 2.7.1.130 | - | -
UDP-2,3-bis[(3R)-3-hydroxymyristoyl]-alpha-D-glucosamine 2,3-bis[(3R)-3-hydroxymyristoyl]-beta-D-glucosaminyl 1-phosphate phosphohydrolase | H2O + UDP-2,3-bis(3-hydroxytetradecanoyl)glucosamine → 2 H+ + UMP + Lipid X | cytosol | 3.6.1.54 | - | -
D-glycero-beta-D-manno-heptose-7-phosphate aldose-ketose-isomerase | Sedoheptulose7-phosphate → D-Glycero-D-manno-heptose7-phosphate | cytosol | 5.3.1.28 | - | -
ATP:D-glycero-beta-D-manno-heptose 7-phosphate 1-phosphotransferase | ATP + D-Glycero-D-manno-heptose7-phosphate → ADP + H+ + D-Glycero-D-manno-heptose1-7-bisphosphate | cytosol | 2.7.1.167 | - | -
D-glycero-beta-D-manno-heptose 1,7-bisphosphate 7-phosphohydrolase | H2O + D-Glycero-D-manno-heptose1-7-bisphosphate → Phosphate + D-Glycero-D-manno-heptose1-phosphate | cytosol | 3.1.3.82 | - | -
ATP:D-glycero-beta-D-manno-heptose 1-phosphate adenylyltransferase | ATP + D-Glycero-D-manno-heptose1-phosphate → PPi + ADP-D-glycero-D-manno-heptose | cytosol | 2.7.7.70 | - | -
ADP-D-glycero-D-manno-heptose 6-epimerase | ADP-D-glycero-D-manno-heptose → ADP-L-glycero-D-manno-heptose | cytosol | 5.1.3.20 | - | -

Subsystem: Lipopolysaccharide biosynthesis